phaeogem Thalassiosira pseudonana: glycine betaine degradation III
Organism: Thalassiosira pseudonana
3 reactions and 4 genes.

reaction | equation | compartment | EC | gene rule | PMID
serine hydroxymethyltransferase | L-serine + a tetrahydrofolate <=> glycine + a 5,10-methylenetetrahydrofolate + H2O | cytosol | - | (THAPSDRAFT_26031) or (THAPS_269942) or (THAPSDRAFT_26031 and THAPSDRAFT_26190) or (THAPSDRAFT_36208) | -
RXN-15124 | 2-aminoprop-2-enoate => 2-iminopropanoate | cytosol | - | - | -
RXN-15127 | 2-iminopropanoate + H2O => pyruvate + ammonium | cytosol | - | - | -